One subsystem of AGORA2 Cronobacter sakazakii SP291, a genome-scale metabolic model of Cronobacter sakazakii SP291, version 2.01: 9 reactions and 9 genes.

1. Ferrochelatase, Cytosol
   Fe2+ + Protoporphyrin -> 2 H+ + Protoheme  (cytosol)
   Genes: CSSP291_RS13175

2. Heme O synthase, EC 2.5.1.-
   Farnesyl diphosphate + H2O + Protoheme -> Heme O + Diphosphate  (cytosol)
   Genes: CSSP291_RS13575

3. glutamate-1-semialdehyde aminotransferase, EC 5.4.3.8
   L-Glutamate 1-semialdehyde <-> 5-Amino-4-oxopentanoate  (cytosol)
   Genes: CSSP291_RS14630

4. Porphobilinogen Synthase, EC 4.2.1.24
   2 5-Amino-4-oxopentanoate -> 2 H2O + H+ + Porphobilinogen  (cytosol)
   Genes: CSSP291_RS13865

5. Hydroxymethylbilane Synthase, EC 2.5.1.61, 4.3.1.8
   H2O + 4 Porphobilinogen -> Hydroxymethylbilane + 4 Ammonium  (cytosol)
   Genes: CSSP291_RS17355

6. Uroporphyrinogen-Iii Synthase, EC 4.2.1.75
   Hydroxymethylbilane -> H2O + Uroporphyrinogen III  (cytosol)
   Genes: WP_015387080.1 or CSSP291_RS17360

7. Uroporphyrinogen Decarboxylase (Uroporphyrinogen Iii), EC 4.1.1.37
   4 H+ + Uroporphyrinogen III -> 4 CO2 + Coproporphyrinogen III  (cytosol)
   Genes: CSSP291_RS16975

8. Coproporphyrinogen Oxidase (O2 Required), EC 1.3.3.3
   Coproporphyrinogen III + 2 H+ + O2 -> 2 CO2 + 2 H2O + Protoporphyrinogen IX  (cytosol)
   Genes: CSSP291_RS04010

9. uroporphyrinogen decarboxylase (uroporphyrinogen I), EC 4.1.1.37
   UroporphyrinogenI + 4 H+ -> 4 CO2 + Coproporphyrinogen I  (cytosol)
   Genes: CSSP291_RS16975

Genes: CSSP291_RS04010, CSSP291_RS13175, CSSP291_RS14630, CSSP291_RS13575, CSSP291_RS17355, CSSP291_RS13865, WP_015387080.1, CSSP291_RS17360, CSSP291_RS16975

Subsystem: Heme synthesis